868_or_mb1_mdr_rdr_dp_mb2_lib_bz_fix (JorgeAEP/JorgeEspejel_MasterThesis): Transport
Organism: an organism or community that the file does not name
125 reactions and 133 genes.
The model file names no subsystems; reactions are grouped by the subsystem or pathway that their identifiers have in BiGG, VMH, KEGG or MetaCyc, so a group may be only a fragment of its pathway.

1. 3  AMP transport inout via proton symport (3AMPt6)
   3 AMP [extracellular space] + H+ [extracellular space] → 3 AMP [cytosol] + H+ [cytosol]

2. 3  CMP transport in via proton symport (3CMPt6)
   3 CMP [extracellular space] + H+ [extracellular space] → 3 CMP [cytosol] + H+ [cytosol]

3. 3  UMP transport in via proton symport (3UMPt6)
   3 UMP [extracellular space] + H+ [extracellular space] → 3 UMP [cytosol] + H+ [cytosol]

4. MNXR68734 (4HBAt)
   4-Hydroxy-benzyl alcohol [extracellular space] ⇌ 4-Hydroxy-benzyl alcohol [cytosol]

5. Trans-4-Hydroxy-L-proline transport (transport mechanism unknown - evidence from biolog data) (4HPRO_LT_Et)
   Trans 4 Hydroxy L proline [extracellular space] ⇌ Trans 4 Hydroxy L proline [cytosol]

6. L arabinitol transport via passive diffusion (ABTt_1)
   L Arabinitol [extracellular space] ⇌ L Arabinitol [cytosol]

7. N-Acetyl-D-glucosamine transport via PEP:Pyr PTS (ACGApts)
   N-Acetyl-D-glucosamine [extracellular space] + Phosphoenolpyruvate [cytosol] → N-Acetyl-D-glucosamine 6-phosphate [cytosol] + Pyruvate [cytosol]
   Genes: NCJNGA_00013 or (NCJNGA_00011 and NCJNGA_00013)

8. Galactose transport via PTS (GALpts)
   Phosphoenolpyruvate [cytosol] + D-Galactose [extracellular space] ⇌ Pyruvate [cytosol] + D-Galactose 6-phosphate [cytosol]
   Genes: NCJNGA_00011 and NCJNGA_00013

9. L-alanine transport via ABC system (ALAabc)
   L-Alanine [extracellular space] + ATP [cytosol] + H2O [cytosol] → ADP [cytosol] + L-Alanine [cytosol] + H+ [cytosol] + Phosphate [cytosol]
   Genes: NCJNGA_01359 or NCJNGA_05124 or (NCJNGA_01542 and NCJNGA_01545 and NCJNGA_03676 and NCJNGA_03677 and NCJNGA_03679)

10. ARBT6Pt
   Arbutin 6-phosphate [extracellular space] ⇌ Arbutin 6-phosphate [cytosol]

11. Arbutin transport via PEPPyr PTS (ARBTpts)
   Arbutin [extracellular space] + Phosphoenolpyruvate [cytosol] → Arbutin 6-phosphate [cytosol] + Pyruvate [cytosol]
   Genes: NCJNGA_00011 or (NCJNGA_00011 and NCJNGA_00013)

12. L-arabinose transport via ABC system (ARBabc), EC 3.6.3.17
   L-Arabinose [extracellular space] + ATP [cytosol] + H2O [cytosol] → ADP [cytosol] + L-Arabinose [cytosol] + H+ [cytosol] + Phosphate [cytosol]
   Genes: NCJNGA_01069 or (NCJNGA_01070 and NCJNGA_01071)

13. L-aspartate transport via ABC system (ASPabc), EC 3.6.3.21
   L-Aspartate [extracellular space] + ATP [cytosol] + H2O [cytosol] → ADP [cytosol] + L-Aspartate [cytosol] + H+ [cytosol] + Phosphate [cytosol]
   Genes: NCJNGA_01359 or NCJNGA_05124 or (NCJNGA_01359 and NCJNGA_05124) or (NCJNGA_04814 and NCJNGA_04815 and NCJNGA_04817)

14. Butanesulfonate transport via ABC system (BUTSabc)
   ATP [cytosol] + Butanesulfonate [extracellular space] + H2O [cytosol] → ADP [cytosol] + Butanesulfonate [cytosol] + H+ [cytosol] + Phosphate [cytosol]
   Genes: NCJNGA_00494 and NCJNGA_03298 and NCJNGA_03300

15. Methanethiol diffusion (CH4St)
   Methanethiol [extracellular space] ⇌ Methanethiol [cytosol]

16. Choline transport via ABC system (CHLabc)
   ATP [cytosol] + Choline [extracellular space] + H2O [cytosol] → ADP [cytosol] + Choline [cytosol] + H+ [cytosol] + Phosphate [cytosol]
   Genes: NCJNGA_01382

17. Chromate transport out via proton antiport (CRO4t3)
   Chromate [cytosol] + H+ [extracellular space] → Chromate [extracellular space] + H+ [cytosol]
   Genes: NCJNGA_03032

18. L-cysteine transport via ABC system (CYSabc), EC 3.6.3.21
   ATP [cytosol] + L-Cysteine [extracellular space] + H2O [cytosol] → ADP [cytosol] + L-Cysteine [cytosol] + H+ [cytosol] + Phosphate [cytosol]
   Genes: NCJNGA_01359 or NCJNGA_02911 or NCJNGA_05124

19. Major Facilitator(MFS) TCDB:2.A.1.14.6 (Clt)
   Chloride [extracellular space] ⇌ Chloride [cytosol]
   Genes: NCJNGA_00728

20. Dipeptide transport via ABC system  ala asp (DIPEPabc1)
   Ala L asp L [extracellular space] + ATP [cytosol] + H2O [cytosol] → ADP [cytosol] + Ala L asp L [cytosol] + H+ [cytosol] + Phosphate [cytosol]
   Genes: NCJNGA_02644 and NCJNGA_03204 and NCJNGA_04308

21. Dipeptide transport via ABC system  gly glu (DIPEPabc10)
   ATP [cytosol] + Gly glu L [extracellular space] + H2O [cytosol] → ADP [cytosol] + Gly glu L [cytosol] + H+ [cytosol] + Phosphate [cytosol]
   Genes: NCJNGA_02644 and NCJNGA_03204 and NCJNGA_04308

22. Dipeptide transport via ABC system  met ala (DIPEPabc12)
   ATP [cytosol] + H2O [cytosol] + Met L ala L C8H16N2O3S [extracellular space] → ADP [cytosol] + H+ [cytosol] + Met L ala L C8H16N2O3S [cytosol] + Phosphate [cytosol]
   Genes: NCJNGA_02644 and NCJNGA_03204 and NCJNGA_04308

23. Dipeptide transport via ABC system  gly asp (DIPEPabc13)
   ATP [cytosol] + Gly asp L [extracellular space] + H2O [cytosol] → ADP [cytosol] + Gly asp L [cytosol] + H+ [cytosol] + Phosphate [cytosol]
   Genes: NCJNGA_02644 and NCJNGA_03204 and NCJNGA_04308

24. Dipeptide transport via ABC system  gly pro L (DIPEPabc14)
   ATP [cytosol] + Gly pro L C7H12N2O3 [extracellular space] + H2O [cytosol] → ADP [cytosol] + Gly pro L C7H12N2O3 [cytosol] + H+ [cytosol] + Phosphate [cytosol]
   Genes: NCJNGA_02644 and NCJNGA_03204 and NCJNGA_04308

25. Dipeptide transport via ABC system  cgly (DIPEPabc15)
   ATP [cytosol] + Cys Gly [extracellular space] + H2O [cytosol] → ADP [cytosol] + Cys Gly [cytosol] + H+ [cytosol] + Phosphate [cytosol]
   Genes: NCJNGA_02644 and NCJNGA_03204 and NCJNGA_04308

26. Dipeptide transport via ABC system  ala glu (DIPEPabc3)
   Ala L glu L [extracellular space] + ATP [cytosol] + H2O [cytosol] → ADP [cytosol] + Ala L glu L [cytosol] + H+ [cytosol] + Phosphate [cytosol]
   Genes: NCJNGA_02644 and NCJNGA_03204 and NCJNGA_04308

27. Dipeptide transport via ABC system  gly asn (DIPEPabc8)
   ATP [cytosol] + Gly asn L [extracellular space] + H2O [cytosol] → ADP [cytosol] + Gly asn L [cytosol] + H+ [cytosol] + Phosphate [cytosol]
   Genes: NCJNGA_02644 and NCJNGA_03204 and NCJNGA_04308

28. 5-Deoxy-D-ribose transport by diffusion (DRIBtex_1)
   5'-deoxyribose [cytosol] → 5'-deoxyribose [extracellular space]

29. Ethanesulfonate transport via ABC system (ETHSabc)
   ATP [cytosol] + Ethanesulfonate [extracellular space] + H2O [cytosol] → ADP [cytosol] + Ethanesulfonate [cytosol] + H+ [cytosol] + Phosphate [cytosol]
   Genes: NCJNGA_00494 and NCJNGA_03298 and NCJNGA_03300

30. Iron (II) transport via ABC system (FE2abc)
   ATP [cytosol] + Fe2+ [extracellular space] + H2O [cytosol] → ADP [cytosol] + Fe2+ [cytosol] + H+ [cytosol] + Phosphate [cytosol]
   Genes: NCJNGA_03445

31. Iron (III) transport via ABC system (FE3abc), EC 3.6.3.30
   ATP [cytosol] + Iron (Fe3+) [extracellular space] + H2O [cytosol] → ADP [cytosol] + Iron (Fe3+) [cytosol] + H+ [cytosol] + Phosphate [cytosol]
   Genes: NCJNGA_00995 or NCJNGA_03084 or NCJNGA_04873

32. Formate transport in via proton symport (FORt2)
   Formate [extracellular space] + H+ [extracellular space] → Formate [cytosol] + H+ [cytosol]
   Genes: NCJNGA_04428

33. D-fructose transport via PEP:Pyr PTS (FRUpts)
   D-Fructose [extracellular space] + Phosphoenolpyruvate [cytosol] → D-Fructose 1-phosphate [cytosol] + Pyruvate [cytosol]
   Genes: NCJNGA_00013 or NCJNGA_00014 or (NCJNGA_00011 and NCJNGA_00013) or (NCJNGA_00013 and NCJNGA_00229) or (NCJNGA_00011 and NCJNGA_00013 and NCJNGA_00229)

34. Fumarate reversible transport via symport (FUMt2r)
   Fumarate [extracellular space] + H+ [extracellular space] → Fumarate [cytosol] + H+ [cytosol]
   Genes: NCJNGA_04634

35. Galactomannan transport via ABC system (GALMAN4abc)
   ATP [cytosol] + Galactomannan(n=4 repeat units mannose, alpha-1,4 man) [extracellular space] + H2O [cytosol] → ADP [cytosol] + Galactomannan(n=4 repeat units mannose, alpha-1,4 man) [cytosol] + H+ [cytosol] + Phosphate [cytosol]
   Genes: NCJNGA_01704 and NCJNGA_02644 and NCJNGA_02645 and NCJNGA_03202

36. Galactomannan transport via ABC system (GALMAN6abc)
   ATP [cytosol] + Galactomannan(n=6 repeat units mannose, alpha-1,4 man) [extracellular space] + H2O [cytosol] → ADP [cytosol] + Galactomannan(n=6 repeat units mannose, alpha-1,4 man) [cytosol] + H+ [cytosol] + Phosphate [cytosol]
   Genes: NCJNGA_01704 and NCJNGA_02644 and NCJNGA_02645 and NCJNGA_03202

37. Galactitol transport via PEP:Pyr PTS (GALTpts)
   Galactitol [extracellular space] + Phosphoenolpyruvate [cytosol] → Galactitol 1-phosphate [cytosol] + Pyruvate [cytosol]
   Genes: NCJNGA_00013 or (NCJNGA_00011 and NCJNGA_00013)

38. D-Galacturonate transport (transport mechanism unknown - evidence from biolog data) (GALUR_Et)
   D-Galacturonate [extracellular space] ⇌ D-Galacturonate [cytosol]

39. D-galacturonate transport via proton symport, reversible (GALURt2r)
   D-Galacturonate [extracellular space] + H+ [extracellular space] → D-Galacturonate [cytosol] + H+ [cytosol]
   Genes: NCJNGA_04942

40. D galactose transport in via proton symport (GALt2)
   D-Galactose [extracellular space] + H+ [extracellular space] → D-Galactose [cytosol] + H+ [cytosol]
   Genes: NCJNGA_02160 or NCJNGA_03546

41. D-glucosamine transport via PEP:Pyr PTS (GAMpts)
   D-Glucosamine [extracellular space] + Phosphoenolpyruvate [cytosol] → D-Glucosamine 6-phosphate [cytosol] + Pyruvate [cytosol]
   Genes: NCJNGA_00011 and NCJNGA_00013

42. Glucomannan transport via ABC system (GLCMAN4abc)
   ATP [cytosol] + Glucomannan (n=4 repeat units, glc beta-1,4 man) [extracellular space] + H2O [cytosol] → ADP [cytosol] + Glucomannan (n=4 repeat units, glc beta-1,4 man) [cytosol] + H+ [cytosol] + Phosphate [cytosol]
   Genes: NCJNGA_01704 and NCJNGA_02644 and NCJNGA_02645 and NCJNGA_03202

43. Glucomannan transport via ABC system (GLCMAN6abc)
   ATP [cytosol] + Glucomannan (n=6 repeat units, glc beta-1,4 man) [extracellular space] + H2O [cytosol] → ADP [cytosol] + Glucomannan (n=6 repeat units, glc beta-1,4 man) [cytosol] + H+ [cytosol] + Phosphate [cytosol]
   Genes: NCJNGA_01704 and NCJNGA_02644 and NCJNGA_02645 and NCJNGA_03202

44. D-glucuronate transport via proton symport, reversible (GLCURt2r)
   D-Glucuronate [extracellular space] + H+ [extracellular space] → D-Glucuronate [cytosol] + H+ [cytosol]
   Genes: NCJNGA_04942

45. D-glucose transport via ABC system (GLCabc), EC 3.6.3.17
   ATP [cytosol] + D-Glucose [extracellular space] + H2O [cytosol] → ADP [cytosol] + D-Glucose [cytosol] + H+ [cytosol] + Phosphate [cytosol]
   Genes: (NCJNGA_01453 and NCJNGA_04029) or (NCJNGA_04030 and NCJNGA_04600) or (NCJNGA_01070 and NCJNGA_01071 and NCJNGA_01073)

46. D-glucose transport via PEP:Pyr PTS (GLCpts)
   D-Glucose [extracellular space] + Phosphoenolpyruvate [cytosol] → D-Glucose 6-phosphate [cytosol] + Pyruvate [cytosol]
   Genes: NCJNGA_00013 or (NCJNGA_00011 and NCJNGA_00013)

47. L-glutamine transport via ABC system (GLNabc), EC 3.6.3.21
   ATP [cytosol] + L-Glutamine [extracellular space] + H2O [cytosol] → ADP [cytosol] + L-Glutamine [cytosol] + H+ [cytosol] + Phosphate [cytosol]
   Genes: NCJNGA_01359 or NCJNGA_04264 or NCJNGA_05124 or (NCJNGA_01359 and NCJNGA_01360) or (NCJNGA_01359 and NCJNGA_01362 and NCJNGA_02910) or (NCJNGA_02103 and NCJNGA_02911 and NCJNGA_05123)

48. L-glutamate transport via ABC system (GLUabc), EC 3.6.3.21
   ATP [cytosol] + L-Glutamate [extracellular space] + H2O [cytosol] → ADP [cytosol] + L-Glutamate [cytosol] + H+ [cytosol] + Phosphate [cytosol]
   Genes: NCJNGA_01359 or NCJNGA_05124 or (NCJNGA_01359 and NCJNGA_05124) or (NCJNGA_04814 and NCJNGA_04815 and NCJNGA_04817)

49. Na+/glutamate symport (GLUt4)
   L-Glutamate [extracellular space] + Sodium [extracellular space] → L-Glutamate [cytosol] + Sodium [cytosol]
   Genes: NCJNGA_00611

50. Glycine betaine transport via ABC system (GLYBabc)
   ATP [cytosol] + Glycine betaine [extracellular space] + H2O [cytosol] → ADP [cytosol] + Glycine betaine [cytosol] + H+ [cytosol] + Phosphate [cytosol]
   Genes: NCJNGA_01382 or NCJNGA_01987

51. Sn-Glycerol 3-phosphate transport via ABC system (GLYC3Pabc), EC 3.6.3.20
   ATP [cytosol] + Glycerol 3-phosphate [extracellular space] + H2O [cytosol] → ADP [cytosol] + Glycerol 3-phosphate [cytosol] + H+ [cytosol] + Phosphate [cytosol]
   Genes: NCJNGA_01073 or (NCJNGA_05074 and NCJNGA_05075)

52. Glycine transport via ABC system (GLYabcpp)
   ATP [cytosol] + Glycine [periplasm] + H2O [cytosol] → ADP [cytosol] + Glycine [cytosol] + H+ [cytosol] + Phosphate [cytosol]
   Genes: (NCJNGA_00742 and NCJNGA_01546) or (NCJNGA_01360 and NCJNGA_04176)

53. Glutathione transport (GTHRDt2_1)
   ATP [cytosol] + Reduced glutathione [extracellular space] + H2O [cytosol] → ADP [cytosol] + Reduced glutathione [cytosol] + H+ [cytosol] + Phosphate [cytosol]
   Genes: NCJNGA_00444 or NCJNGA_01359 or NCJNGA_02911 or (NCJNGA_00444 and NCJNGA_01507) or (NCJNGA_00444 and NCJNGA_02645)

54. H2s transport (diffusion) (H2St1)
   Hydrogen sulfide [cytosol] ⇌ Hydrogen sulfide [extracellular space]
   Genes: none (spontaneous)

55. Hexadecanoate transport via proton symport (HDCAt2pp)
   H+ [periplasm] + Hexadecanoate (n-C16:0) [periplasm] → H+ [cytosol] + Hexadecanoate (n-C16:0) [cytosol]
   Genes: NCJNGA_00663

56. Heme transport via ABC system (HEMEti), EC 3.6.3.41
   ATP [cytosol] + H2O [cytosol] + Protoheme [extracellular space] → ADP [cytosol] + H+ [cytosol] + Protoheme [cytosol] + Phosphate [cytosol]
   Genes: NCJNGA_04948

57. Hexanesulfonate transport via ABC system (HEXSabc)
   ATP [cytosol] + H2O [cytosol] + Hexanesulfonate [extracellular space] → ADP [cytosol] + H+ [cytosol] + Hexanesulfonate [cytosol] + Phosphate [cytosol]
   Genes: NCJNGA_00494 and NCJNGA_03298 and NCJNGA_03300

58. L-histidine transport via ABC system (HISabc), EC 3.6.3.21
   ATP [cytosol] + H2O [cytosol] + L-Histidine [extracellular space] → ADP [cytosol] + H+ [cytosol] + L-Histidine [cytosol] + Phosphate [cytosol]
   Genes: NCJNGA_01359 or NCJNGA_01937 or NCJNGA_01941 or NCJNGA_05124

59. L-isoleucine transport via ABC system (ILEabc)
   ATP [cytosol] + H2O [cytosol] + L-Isoleucine [extracellular space] → ADP [cytosol] + H+ [cytosol] + L-Isoleucine [cytosol] + Phosphate [cytosol]
   Genes: NCJNGA_01359 or NCJNGA_05124 or (NCJNGA_01542 and NCJNGA_01545 and NCJNGA_03676 and NCJNGA_03677 and NCJNGA_03679)

60. Inositol transport in via ABC transport (INSTabc)
   ATP [cytosol] + H2O [cytosol] + Myo-Inositol [extracellular space] → ADP [cytosol] + H+ [cytosol] + Myo-Inositol [cytosol] + Phosphate [cytosol]
   Genes: NCJNGA_01453 and NCJNGA_04032

61. Isethionate transport via ABC system (ISTNTabc)
   ATP [cytosol] + H2O [cytosol] + Isethionate [extracellular space] → ADP [cytosol] + H+ [cytosol] + Isethionate [cytosol] + Phosphate [cytosol]
   Genes: NCJNGA_00494 and NCJNGA_03298 and NCJNGA_03300

62. Potassium transport via uniport (facilitated diffusion) (Kt1)
   Potassium [extracellular space] ⇌ Potassium [cytosol]
   Genes: NCJNGA_04996

63. Lactose transport via ABC system (import) (LCTSabc)
   ATP [cytosol] + H2O [cytosol] + Lactose [extracellular space] → ADP [cytosol] + H+ [cytosol] + Lactose [cytosol] + Phosphate [cytosol]
   Genes: (NCJNGA_01453 and NCJNGA_04029) or (NCJNGA_04599 and NCJNGA_04601 and NCJNGA_04602)

64. Cysteate transport via ABC system (LCYSTabc)
   L-Cysteate [extracellular space] + ATP [cytosol] + H2O [cytosol] → L-Cysteate [cytosol] + ADP [cytosol] + H+ [cytosol] + Phosphate [cytosol]
   Genes: NCJNGA_00494 and NCJNGA_03298 and NCJNGA_03300

65. L-leucine transport via ABC system (LEUabc)
   ATP [cytosol] + H2O [cytosol] + L-Leucine [extracellular space] → ADP [cytosol] + H+ [cytosol] + L-Leucine [cytosol] + Phosphate [cytosol]
   Genes: NCJNGA_01359 or NCJNGA_05124 or (NCJNGA_01542 and NCJNGA_01545 and NCJNGA_03676 and NCJNGA_03677 and NCJNGA_03679)

66. L lysine transport out via proton antiport reversible (LYSt3r)
   H+ [extracellular space] + L-Lysine [cytosol] → H+ [cytosol] + L-Lysine [extracellular space]
   Genes: NCJNGA_00456 or NCJNGA_00790 or NCJNGA_02830 or NCJNGA_04655

67. L LACt3 (L_LACt3)
   H+ [extracellular space] + L-Lactate [cytosol] → H+ [cytosol] + L-Lactate [extracellular space]
   Genes: NCJNGA_02145

68. Maltohexaose transport via ABC system (MALTHXabc)
   ATP [cytosol] + H2O [cytosol] + Maltohexaose [extracellular space] → ADP [cytosol] + H+ [cytosol] + Maltohexaose [cytosol] + Phosphate [cytosol]
   Genes: NCJNGA_01004 and NCJNGA_01456

69. Maltotriose transport via ABC system (MALTTRabc), EC 3.6.3
   ATP [cytosol] + H2O [cytosol] + Maltotriose [extracellular space] → ADP [cytosol] + H+ [cytosol] + Maltotriose [cytosol] + Phosphate [cytosol]
   Genes: NCJNGA_01453 or (NCJNGA_01004 and NCJNGA_01456)

70. Maltose transport via ABC system (MALTabc), EC 3.6.3.19
   ATP [cytosol] + H2O [cytosol] + Maltose [extracellular space] → ADP [cytosol] + H+ [cytosol] + Maltose [cytosol] + Phosphate [cytosol]
   Genes: NCJNGA_01004 or NCJNGA_01453 or NCJNGA_01456 or (NCJNGA_01453 and NCJNGA_04029) or (NCJNGA_01455 and NCJNGA_04029) or (NCJNGA_04030 and NCJNGA_04600) or (NCJNGA_01070 and NCJNGA_01071 and NCJNGA_01073)

71. Maltose transport via PEP:Pyr PTS (MALTpts)
   Maltose [extracellular space] + Phosphoenolpyruvate [cytosol] → Maltose 6'-phosphate [cytosol] + Pyruvate [cytosol]
   Genes: NCJNGA_00011 and NCJNGA_00013

72. D-Malate transport (transport mechanism unknown - evidence from biolog data) (MAL_D_Et)
   D-Malate [extracellular space] ⇌ D-Malate [cytosol]

73. L malate reversible transport via proton symport (MALt2r)
   H+ [extracellular space] + L-Malate [extracellular space] → H+ [cytosol] + L-Malate [cytosol]
   Genes: NCJNGA_04634

74. Namalate symporter (MALt4)
   L-Malate [extracellular space] + Sodium [extracellular space] → L-Malate [cytosol] + Sodium [cytosol]
   Genes: NCJNGA_04634

75. D-mannose transport via PEP:Pyr PTS (MANpts)
   D-Mannose [extracellular space] + Phosphoenolpyruvate [cytosol] → D-Mannose 6-phosphate [cytosol] + Pyruvate [cytosol]
   Genes: NCJNGA_00013 or NCJNGA_00014 or NCJNGA_00229 or (NCJNGA_00011 and NCJNGA_00013)

76. D-methionine transport via ABC system (METDabc)
   ATP [cytosol] + H2O [cytosol] + D-Methionine [extracellular space] → ADP [cytosol] + H+ [cytosol] + D-Methionine [cytosol] + Phosphate [cytosol]
   Genes: NCJNGA_00492 or NCJNGA_00499

77. L-methionine transport via ABC system (METabc)
   ATP [cytosol] + H2O [cytosol] + L-Methionine [extracellular space] → ADP [cytosol] + H+ [cytosol] + L-Methionine [cytosol] + Phosphate [cytosol]
   Genes: NCJNGA_00499 or NCJNGA_01359 or NCJNGA_05124

78. Magnesium transport in/out via permease (no H+) (MGt5)
   Magnesium [cytosol] ⇌ Magnesium [extracellular space]
   Genes: NCJNGA_00942 or NCJNGA_01980 or NCJNGA_03267 or NCJNGA_03291

79. D-Mannitol 1-phosphate transport (transport mechanism unknown - evidence from biolog data) (MNL1P_Et)
   D-Mannitol 1-phosphate [extracellular space] ⇌ D-Mannitol 1-phosphate [cytosol]

80. Mannitol transport via PEP:Pyr PTS (MNLpts)
   D-Mannitol [extracellular space] + Phosphoenolpyruvate [cytosol] → D-Mannitol 1-phosphate [cytosol] + Pyruvate [cytosol]
   Genes: NCJNGA_00013 or (NCJNGA_00011 and NCJNGA_00013)

81. Manganese transport via ABC system (MNabc), EC 3.6.3.35
   ATP [cytosol] + H2O [cytosol] + Manganese [extracellular space] → ADP [cytosol] + H+ [cytosol] + Manganese [cytosol] + Phosphate [cytosol]
   Genes: NCJNGA_00357

82. Molybdate transport via ABC system (MOBDabc), EC 3.6.3.29
   ATP [cytosol] + H2O [cytosol] + Molybdate [extracellular space] → ADP [cytosol] + H+ [cytosol] + Molybdate [cytosol] + Phosphate [cytosol]
   Genes: NCJNGA_04282 or (NCJNGA_03084 and NCJNGA_04279) or (NCJNGA_04279 and NCJNGA_04281) or (NCJNGA_04281 and NCJNGA_04282) or (NCJNGA_03084 and NCJNGA_04279 and NCJNGA_04282) or (NCJNGA_03084 and NCJNGA_04279 and NCJNGA_04283) or (NCJNGA_04279 and NCJNGA_04281 and NCJNGA_04282) or (NCJNGA_04279 and NCJNGA_04281 and NCJNGA_04283) or (NCJNGA_03084 and NCJNGA_04279 and NCJNGA_04282 and NCJNGA_04283) or (NCJNGA_04279 and NCJNGA_04281 and NCJNGA_04282 and NCJNGA_04283)

83. Methanesulfonate transport via ABC system (MSO3abc)
   ATP [cytosol] + H2O [cytosol] + Methanesulfonate [extracellular space] → ADP [cytosol] + H+ [cytosol] + Methanesulfonate [cytosol] + Phosphate [cytosol]
   Genes: NCJNGA_00494 and NCJNGA_03298 and NCJNGA_03300

84. Nickel transport via ABC system (NIabc), EC 3.6.3.24
   ATP [cytosol] + H2O [cytosol] + Nickel [extracellular space] → ADP [cytosol] + H+ [cytosol] + Nickel [cytosol] + Phosphate [cytosol]
   Genes: NCJNGA_00499 or NCJNGA_02644

85. Nitrate transport in via proton symport (NO3t2)
   H+ [extracellular space] + Nitrate [extracellular space] → H+ [cytosol] + Nitrate [cytosol]
   Genes: NCJNGA_05155

86. Octadecanoate transport via proton symport (OCDCAt2pp)
   H+ [periplasm] + Octadecanoate (n-C18:0) [periplasm] → H+ [cytosol] + Octadecanoate (n-C18:0) [cytosol]
   Genes: NCJNGA_01730

87. Octadecenoate transport via proton symport (OCDCEAt2pp)
   H+ [periplasm] + Octadecenoate (n-C18:1) [periplasm] → H+ [cytosol] + Octadecenoate (n-C18:1) [cytosol]
   Genes: NCJNGA_01730

88. Phosphate transport in/out via three Na+ symporter (PIt7)
   3 Sodium [extracellular space] + Phosphate [extracellular space] → 3 Sodium [cytosol] + Phosphate [cytosol]
   Genes: NCJNGA_03512

89. Tripeptide Opp3 transport (PROHISGLUtr)
   ATP [cytosol] + H2O [cytosol] + Proline-histidine-glutamine tripeptide [extracellular space] → ADP [cytosol] + H+ [cytosol] + Phosphate [cytosol] + Proline-histidine-glutamine tripeptide [cytosol]
   Genes: NCJNGA_00442 and NCJNGA_00443 and NCJNGA_01215 and NCJNGA_04308

90. L-proline transport via ABC system (PROabc)
   ATP [cytosol] + H2O [cytosol] + L-Proline [extracellular space] → ADP [cytosol] + H+ [cytosol] + Phosphate [cytosol] + L-Proline [cytosol]
   Genes: NCJNGA_01359 or NCJNGA_01382 or NCJNGA_01987 or NCJNGA_05124

91. Putrescine transport via ABC system (PTRCabc), EC 3.6.3.31
   ATP [cytosol] + H2O [cytosol] + Putrescine [extracellular space] → ADP [cytosol] + H+ [cytosol] + Phosphate [cytosol] + Putrescine [cytosol]
   Genes: NCJNGA_00834 or NCJNGA_00835 or NCJNGA_00836 or NCJNGA_00995 or NCJNGA_04033 or (NCJNGA_00836 and NCJNGA_03149)

92. L-Rhamnose transport (transport mechanism unknown - evidence from biolog data) (RMN_Et)
   L-Rhamnose [extracellular space] ⇌ L-Rhamnose [cytosol]

93. L-rhamnose transport (ATP-dependent) (RMNabc)
   ATP [cytosol] + H2O [cytosol] + L-Rhamnose [extracellular space] → ADP [cytosol] + H+ [cytosol] + Phosphate [cytosol] + L-Rhamnose [cytosol]
   Genes: NCJNGA_01704 and NCJNGA_01705 and NCJNGA_02645

94. SALCt
   Salicylate [extracellular space] ⇌ Salicylate [cytosol]

95. Tripeptide transport (SERGLUGLNtr)
   ATP [cytosol] + H2O [cytosol] + Serine-glutamine-glycine tripeptide [extracellular space] → ADP [cytosol] + H+ [cytosol] + Phosphate [cytosol] + Serine-glutamine-glycine tripeptide [cytosol]
   Genes: NCJNGA_00442 and NCJNGA_00443 and NCJNGA_01215 and NCJNGA_04308

96. L-serine transport via ABC system (periplasm) (SERabcpp)
   ATP [cytosol] + H2O [cytosol] + L-Serine [periplasm] → ADP [cytosol] + H+ [cytosol] + Phosphate [cytosol] + L-Serine [cytosol]
   Genes: NCJNGA_00742 and NCJNGA_01546

97. SKMt2
   H+ [extracellular space] + Shikimate [extracellular space] → H+ [cytosol] + Shikimate [cytosol]
   Genes: NCJNGA_03102

98. Sulfate transport in via proton symport (SO4t2)
   H+ [extracellular space] + Sulfate [extracellular space] → H+ [cytosol] + Sulfate [cytosol]
   Genes: NCJNGA_00469 or NCJNGA_01515 or NCJNGA_04065

99. Spermidine transport via ABC system (SPMDabc), EC 3.6.3.31
   ATP [cytosol] + H2O [cytosol] + Spermidine [extracellular space] → ADP [cytosol] + H+ [cytosol] + Phosphate [cytosol] + Spermidine [cytosol]
   Genes: NCJNGA_00834 or NCJNGA_00995 or (NCJNGA_00836 and NCJNGA_03149)

100. STFRNAt
   Staphyloferrin A [cytosol] → Staphyloferrin A [extracellular space]
   Genes: NCJNGA_03537

101. Sucrose transport via PEP:Pyr PTS (SUCpts)
   Phosphoenolpyruvate [cytosol] + Sucrose [extracellular space] → Pyruvate [cytosol] + Sucrose 6-phosphate [cytosol]
   Genes: NCJNGA_00013 or (NCJNGA_00011 and NCJNGA_00013)

102. Sulfoacetate transport via ABC system (SULAabc)
   ATP [cytosol] + H2O [cytosol] + Sulfoacetate [extracellular space] → ADP [cytosol] + H+ [cytosol] + Phosphate [cytosol] + Sulfoacetate [cytosol]
   Genes: NCJNGA_00494 and NCJNGA_03298 and NCJNGA_03300

103. Sulfate transport via ABC system (SULabc), EC 3.6.3.25
   ATP [cytosol] + H2O [cytosol] + Sulfate [extracellular space] → ADP [cytosol] + H+ [cytosol] + Phosphate [cytosol] + Sulfate [cytosol]
   Genes: NCJNGA_00449 or NCJNGA_03855 or NCJNGA_04281 or (NCJNGA_03084 and NCJNGA_04279) or (NCJNGA_04279 and NCJNGA_04281) or (NCJNGA_00488 and NCJNGA_00489 and NCJNGA_00490) or (NCJNGA_03084 and NCJNGA_04279 and NCJNGA_04282) or (NCJNGA_03084 and NCJNGA_04279 and NCJNGA_04283) or (NCJNGA_04279 and NCJNGA_04281 and NCJNGA_04282) or (NCJNGA_04279 and NCJNGA_04281 and NCJNGA_04283) or (NCJNGA_03084 and NCJNGA_04279 and NCJNGA_04282 and NCJNGA_04283) or (NCJNGA_04279 and NCJNGA_04281 and NCJNGA_04282 and NCJNGA_04283)

104. Sulfur diffusion (St)
   Sulfur [extracellular space] ⇌ Sulfur [cytosol]
   Genes: none (spontaneous)

105. L-tartrate transport (transport mechanism unknown - evidence from biolog data) (TARTR_L_Et)
   L-tartrate [extracellular space] ⇌ L-tartrate [cytosol]

106. Taurine transport via ABC system (TAURabc), EC 3.6.3.36
   ATP [cytosol] + H2O [cytosol] + Taurine [extracellular space] → ADP [cytosol] + H+ [cytosol] + Phosphate [cytosol] + Taurine [cytosol]
   Genes: NCJNGA_02072 or NCJNGA_02798 or NCJNGA_02801 or NCJNGA_02802 or (NCJNGA_00495 and NCJNGA_00520) or (NCJNGA_00520 and NCJNGA_03186) or (NCJNGA_00494 and NCJNGA_03298 and NCJNGA_03300)

107. Tricarballylate transport into periplasm (TCBt2ex)
   Tricarballylate [extracellular space] → Tricarballylate [periplasm]

108. Tricarballylate transport in via proton symport (TCBt2pp)
   H+ [periplasm] + Tricarballylate [periplasm] → H+ [cytosol] + Tricarballylate [cytosol]

109. Trehalose  transport via ABC system (TREabc)
   ATP [cytosol] + H2O [cytosol] + Trehalose [extracellular space] → ADP [cytosol] + H+ [cytosol] + Phosphate [cytosol] + Trehalose [cytosol]
   Genes: NCJNGA_01453 or (NCJNGA_04030 and NCJNGA_04600)

110. Trehalose transport via PEP:Pyr PTS (TREpts), EC 2.7.1.69
   Phosphoenolpyruvate [cytosol] + Trehalose [extracellular space] → Pyruvate [cytosol] + Alpha,alpha'-Trehalose 6-phosphate [cytosol]
   Genes: NCJNGA_00013 or (NCJNGA_00011 and NCJNGA_00013)

111. Thiosulfate permease (TSULP)
   H+ [extracellular space] + Thiosulfate [extracellular space] → H+ [cytosol] + Thiosulfate [cytosol]
   Genes: NCJNGA_02376

112. Thiosulfate transport via ABC system (TSULabc), EC 3.6.3.25
   ATP [cytosol] + H2O [cytosol] + Thiosulfate [extracellular space] → ADP [cytosol] + H+ [cytosol] + Phosphate [cytosol] + Thiosulfate [cytosol]
   Genes: NCJNGA_00449 or (NCJNGA_03084 and NCJNGA_04279) or (NCJNGA_04279 and NCJNGA_04281) or (NCJNGA_03084 and NCJNGA_04279 and NCJNGA_04282) or (NCJNGA_03084 and NCJNGA_04279 and NCJNGA_04283) or (NCJNGA_04279 and NCJNGA_04281 and NCJNGA_04282) or (NCJNGA_04279 and NCJNGA_04281 and NCJNGA_04283) or (NCJNGA_03084 and NCJNGA_04279 and NCJNGA_04282 and NCJNGA_04283) or (NCJNGA_04279 and NCJNGA_04281 and NCJNGA_04282 and NCJNGA_04283)

113. Uracil transport in via proton symport (URAt2)
   H+ [extracellular space] + Uracil [extracellular space] → H+ [cytosol] + Uracil [cytosol]
   Genes: NCJNGA_02822

114. L-valine transport via ABC system (VALabc)
   ATP [cytosol] + H2O [cytosol] + L-Valine [extracellular space] → ADP [cytosol] + H+ [cytosol] + Phosphate [cytosol] + L-Valine [cytosol]
   Genes: NCJNGA_01359 or NCJNGA_05124 or (NCJNGA_01542 and NCJNGA_01545 and NCJNGA_03676 and NCJNGA_03677 and NCJNGA_03679)

115. D-xylose transport via ABC system (XYLabc)
   ATP [cytosol] + H2O [cytosol] + D-Xylose [extracellular space] → ADP [cytosol] + H+ [cytosol] + Phosphate [cytosol] + D-Xylose [cytosol]
   Genes: (NCJNGA_00266 and NCJNGA_04027) or (NCJNGA_01705 and NCJNGA_04154)

116. D-xylose transport in via proton symport (XYLt2)
   H+ [extracellular space] + D-Xylose [extracellular space] → H+ [cytosol] + D-Xylose [cytosol]
   Genes: NCJNGA_01454 or NCJNGA_02160 or NCJNGA_03546

117. Zinc transport via ABC system (ZNabc), EC 3.6.3.5
   ATP [cytosol] + H2O [cytosol] + Zinc [extracellular space] → ADP [cytosol] + H+ [cytosol] + Phosphate [cytosol] + Zinc [cytosol]
   Genes: NCJNGA_01482 or NCJNGA_03084

118. Acetoin transport via ABC system (ACTNabc)
   R Acetoin [extracellular space] + ATP [cytosol] + H2O [cytosol] → R Acetoin [cytosol] + ADP [cytosol] + H+ [cytosol] + Phosphate [cytosol]
   Genes: NCJNGA_04038 or (NCJNGA_00214 and NCJNGA_04038 and NCJNGA_04221)

119. Acetoin efflux  via ABC system (ACTNabc1)
   R Acetoin [cytosol] + ATP [cytosol] + H2O [cytosol] → R Acetoin [extracellular space] + ADP [cytosol] + H+ [cytosol] + Phosphate [cytosol]
   Genes: NCJNGA_00214 and NCJNGA_04038 and NCJNGA_04221

120. Cobalt (Co+2) transport via diffusion (extracellular to cytoplasm) (COBALTt5)
   Co2+ [cytosol] ⇌ Co2+ [extracellular space]
   Genes: NCJNGA_00942 or NCJNGA_01980

121. Cobalt transport via ABC system (COabc)
   ATP [cytosol] + Co2+ [extracellular space] + H2O [cytosol] → ADP [cytosol] + Co2+ [cytosol] + H+ [cytosol] + Phosphate [cytosol]
   Genes: NCJNGA_03703

122. Copper transport via ABC system (Cuabc), EC 3.6.3.4
   ATP [cytosol] + Copper [extracellular space] + H2O [cytosol] → ADP [cytosol] + Copper [cytosol] + H+ [cytosol] + Phosphate [cytosol]
   Genes: NCJNGA_02672

123. Copper export via ATPase (Cut1), EC 3.6.3.4
   ATP [cytosol] + Copper [cytosol] + H2O [cytosol] → ADP [cytosol] + Copper [extracellular space] + H+ [cytosol] + Phosphate [cytosol]
   Genes: NCJNGA_02672

124. D-ribose transport via ABC system (RIBabc), EC 3.6.3.17
   ATP [cytosol] + H2O [cytosol] + D-Ribose [extracellular space] → ADP [cytosol] + H+ [cytosol] + Phosphate [cytosol] + D-Ribose [cytosol]
   Genes: NCJNGA_04570 or (NCJNGA_01453 and NCJNGA_04029) or (NCJNGA_02071 and NCJNGA_04570) or (NCJNGA_02543 and NCJNGA_03742) or (NCJNGA_03016 and NCJNGA_04570) or (NCJNGA_04030 and NCJNGA_04600) or (NCJNGA_01070 and NCJNGA_01071 and NCJNGA_01073)

125. D ribose transport out via ABC system (RIBabc1)
   ATP [cytosol] + H2O [cytosol] + D-Ribose [cytosol] → ADP [cytosol] + H+ [cytosol] + Phosphate [cytosol] + D-Ribose [extracellular space]
   Genes: NCJNGA_03016 and NCJNGA_04570

Genes: NCJNGA_00013, NCJNGA_00011, NCJNGA_04038, NCJNGA_00214, NCJNGA_04221, NCJNGA_01359, NCJNGA_05124, NCJNGA_01542, NCJNGA_01545, NCJNGA_03676, NCJNGA_03677, NCJNGA_03679, NCJNGA_01069, NCJNGA_01070, NCJNGA_01071, NCJNGA_04814, NCJNGA_04815, NCJNGA_04817, NCJNGA_00494, NCJNGA_03298, NCJNGA_03300, NCJNGA_01382, NCJNGA_00942, NCJNGA_01980, NCJNGA_03703, NCJNGA_03032, NCJNGA_02911, NCJNGA_00728, NCJNGA_02672, NCJNGA_02644, NCJNGA_03204, NCJNGA_04308, NCJNGA_03445, NCJNGA_00995, NCJNGA_03084, NCJNGA_04873, NCJNGA_04428, NCJNGA_00014, NCJNGA_00229, NCJNGA_04634, NCJNGA_01704, NCJNGA_02645, NCJNGA_03202, NCJNGA_04942, NCJNGA_02160, NCJNGA_03546, NCJNGA_01453, NCJNGA_04029, NCJNGA_04030, NCJNGA_04600, NCJNGA_01073, NCJNGA_04264, NCJNGA_01360, NCJNGA_01362, NCJNGA_02910, NCJNGA_02103, NCJNGA_05123, NCJNGA_00611, NCJNGA_01987, NCJNGA_05074, NCJNGA_05075, NCJNGA_00742, NCJNGA_01546, NCJNGA_04176, NCJNGA_00444, NCJNGA_01507, NCJNGA_00663, NCJNGA_04948, NCJNGA_01937, NCJNGA_01941, NCJNGA_04032, NCJNGA_04996, NCJNGA_04599, NCJNGA_04601, NCJNGA_04602, NCJNGA_00456, NCJNGA_00790, NCJNGA_02830, NCJNGA_04655, NCJNGA_02145, NCJNGA_01004, NCJNGA_01456, NCJNGA_01455, NCJNGA_00492, NCJNGA_00499, NCJNGA_03267, NCJNGA_03291, NCJNGA_00357, NCJNGA_04282, NCJNGA_04279, NCJNGA_04281, NCJNGA_04283, NCJNGA_05155, NCJNGA_01730, NCJNGA_03512, NCJNGA_00442, NCJNGA_00443, NCJNGA_01215, NCJNGA_00834, NCJNGA_00835, NCJNGA_00836, NCJNGA_04033, NCJNGA_03149, NCJNGA_04570, NCJNGA_02071, NCJNGA_02543, NCJNGA_03742, NCJNGA_03016, NCJNGA_01705, NCJNGA_03102, NCJNGA_00469, NCJNGA_01515, NCJNGA_04065, NCJNGA_03537, NCJNGA_00449, NCJNGA_03855, NCJNGA_00488, NCJNGA_00489, NCJNGA_00490, NCJNGA_02072, NCJNGA_02798, NCJNGA_02801, NCJNGA_02802, NCJNGA_00495, NCJNGA_00520, NCJNGA_03186, NCJNGA_02376, NCJNGA_02822, NCJNGA_00266, NCJNGA_04027, NCJNGA_04154, NCJNGA_01454, NCJNGA_01482